ethylene biosynthesis III (microbes) in an organism or community that the file does not name
Subsystem of GCA_000165735.1 (dienerlab/2026_strain_course), a genome-scale metabolic model of an organism or community that the file does not name. It holds 3 reactions and 2 genes.

1. Fe2+:NAD+ oxidoreductase (rxn00068_c0), EC 1.16.1.7
   NADH + 2 fe3 → H+ + NAD + 2 Fe2+  (cytosol)

2. Superoxide:superoxide oxidoreductase (rxn00206_c0), EC 1.15.1.1
   2 H+ + 2 O2- → O2 + H2O2  (cytosol)
   Genes: GL538208_1_308

3. L-methionine:2-oxo-acid aminotransferase (rxn14382_c0), EC 2.6.1.88
   L-Methionine + 2-Oxo acid ⇌ H+ + 4-methylthio 2-oxobutyrate + L-Amino acid  (cytosol)
   Genes: GL538177_1_55

Genes: GL538208_1_308, GL538177_1_55